# Cardiolipin Biosynthesis CL(20:4(5Z,8Z,11Z,14Z)/16:1(9Z)/20:4(5Z,8Z,11Z,14Z)/18:1(9Z)) (SMP0095070, PW096091)

Organism: Rattus norvegicus
Category: Metabolic

## Description
Cardiolipin (CL) is an important component of the inner mitochondrial membrane where it constitutes about 20% of the total lipid composition. It is essential for the optimal function of numerous enzymes that are involved in mitochondrial energy metabolism (Wikipedia). Cardiolipin biosynthesis occurs mainly in the mitochondria, but there also exists an alternative synthesis route for CDP-diacylglycerol that takes place in the endoplasmic reticulum. This second route may supplement this pathway. All membrane-localized enzymes are coloured dark green in the image. First, dihydroxyacetone phosphate (or glycerone phosphate) from glycolysis is used by the cytosolic enzyme glycerol-3-phosphate dehydrogenase [NAD(+)] to synthesize sn-glycerol 3-phosphate. Second, the mitochondrial outer membrane enzyme glycerol-3-phosphate acyltransferase esterifies an acyl-group to the sn-1 position of sn-glycerol 3-phosphate to form 1-acyl-sn-glycerol 3-phosphate (lysophosphatidic acid or LPA). Third, the enzyme 1-acyl-sn-glycerol-3-phosphate acyltransferase converts LPA into phosphatidic acid (PA or 1,2-diacyl-sn-glycerol 3-phosphate) by esterifying an acyl-group to the sn-2 position of the glycerol backbone. PA is then transferred to the inner mitochondrial membrane to continue cardiolipin synthesis. Fourth, magnesium-dependent phosphatidate cytidylyltransferase catalyzes the conversion of PA into CDP-diacylglycerol. Fifth, CDP-diacylglycerol--glycerol-3-phosphate 3-phosphatidyltransferase synthesizes phosphatidylglycerophosphate (PGP). Sixth, phosphatidylglycerophosphatase and protein-tyrosine phosphatase dephosphorylates PGP to form phosphatidylglycerol (PG). Last, cardiolipin synthase catalyzes the synthesis of cardiolipin by transferring a phosphatidyl group from a second CDP-diacylglycerol to PG. It requires a divalent metal cation cofactor.

## Reactions and transport
1. NADH + Dihydroxyacetone phosphate + Hydrogen Ion => NAD + Glycerol 3-phosphate; catalysed by Glycerol-3-phosphate dehydrogenase [NAD(+)], cytoplasmic (Gpd1l)
2. Arachidonyl-CoA + Glycerol 3-phosphate => Coenzyme A + LPA(20:4(5Z,8Z,11Z,14Z)/0:0); catalysed by Glycerol-3-phosphate acyltransferase 2, mitochondrial (Gpat2)
3. LPA(20:4(5Z,8Z,11Z,14Z)/0:0) + Palmitoleyl-CoA => Coenzyme A + PA(20:4(5Z,8Z,11Z,14Z)/16:1(9Z)); catalysed by 1-acylglycerol-3-phosphate O-acyltransferase 1
4. Transport: PA(20:4(5Z,8Z,11Z,14Z)/16:1(9Z)) [Mitochondrial Outer Membrane] => PA(20:4(5Z,8Z,11Z,14Z)/16:1(9Z)) [Mitochondrial Inner Membrane]
5. Cytidine triphosphate + PA(20:4(5Z,8Z,11Z,14Z)/16:1(9Z)) => Pyrophosphate + CDP-DG(20:4(5Z,8Z,11Z,14Z)/16:1(9Z)); catalysed by Phosphatidate cytidylyltransferase (Cds2); EC 2.7.7.41
6. Glycerol 3-phosphate + CDP-DG(20:4(5Z,8Z,11Z,14Z)/16:1(9Z)) => Cytidine monophosphate + PGP(20:4(5Z,8Z,11Z,14Z)/16:1(9Z)); catalysed by CDP-diacylglycerol--glycerol-3-phosphate 3-phosphatidyltransferase (Pgs1); EC 2.7.8.5
7. Water + PGP(20:4(5Z,8Z,11Z,14Z)/16:1(9Z)) => PG(20:4(5Z,8Z,11Z,14Z)/16:1(9Z)) + Phosphate; catalysed by Phosphatidylglycerophosphatase and protein-tyrosine phosphatase 1 (Ptpmt1)
8. CDP-DG(20:4(5Z,8Z,11Z,14Z)/18:1(9Z)) + PG(20:4(5Z,8Z,11Z,14Z)/16:1(9Z)) => Cytidine monophosphate + CL(20:4(5Z,8Z,11Z,14Z)/16:1(9Z)/20:4(5Z,8Z,11Z,14Z)/18:1(9Z)); catalysed by Cardiolipin synthase (CMP-forming) (Crls1)

## Linked pathways
Glycolysis via Dihydroxyacetone phosphate

## Proteins
Phosphatidate cytidylyltransferase (Cds2, G3V8W2); Phosphatidylglycerophosphatase and protein-tyrosine phosphatase 1 (Ptpmt1, G3V7B6); CDP-diacylglycerol--glycerol-3-phosphate 3-phosphatidyltransferase (Pgs1, D4A5W8); Cardiolipin synthase (CMP-forming) (Crls1, Q5U2V5); Glycerol-3-phosphate dehydrogenase [NAD(+)] (Gpd1l, D3ZAP9); Glycerol-3-phosphate acyltransferase 2, mitochondrial (Gpat2, D3ZI76); 1-acylglycerol-3-phosphate O-acyltransferase 1

## Metabolites
Arachidonyl-CoA; CDP-DG(20:4(5Z,8Z,11Z,14Z)/16:1(9Z)); CDP-DG(20:4(5Z,8Z,11Z,14Z)/18:1(9Z)); CL(20:4(5Z,8Z,11Z,14Z)/16:1(9Z)/20:4(5Z,8Z,11Z,14Z)/18:1(9Z)); Coenzyme A; Cytidine monophosphate; Cytidine triphosphate; Dihydroxyacetone phosphate; Glycerol 3-phosphate; Hydrogen Ion; LPA(20:4(5Z,8Z,11Z,14Z)/0:0); NAD; NADH; PA(20:4(5Z,8Z,11Z,14Z)/16:1(9Z)); PG(20:4(5Z,8Z,11Z,14Z)/16:1(9Z)); PGP(20:4(5Z,8Z,11Z,14Z)/16:1(9Z)); Palmitoleyl-CoA; Phosphate; Pyrophosphate; Water